Pathway: Biosynthesis of enediyne antibiotics - Streptomyces sp. SAT1
KEGG pathway strt01059
Organism: Streptomyces sp. SAT1 (Prokaryotes > Bacteria > Actinomycetota > Streptomyces)
Genes are placed on KEGG's reference pathway by orthology. The organism may not use every step.
Class: Metabolism > Metabolism of terpenoids and polyketides

Enediyne natural products are potent antitumor antibiotics produced by a variety of Actinomycetes. Enediyne has a unique structure consisting of three building blocks: aromatic, sugar and enediyne core. The enediyne core contains two acetylenic groups conjugated to a double bond in a 9- or 10-membered ring, and it is synthesized by an iterative type I polyketide synthase and other tailoring proteins. The 10-membered enediyne such as calicheamicin also contains an allylic trisulfide group, which acts as a trigger for diradical formation. This diagram shows the biosynthesis of C-1027, maduropeptin, neocarzinostatin, kedarcidin and calicheamicin. Some aromatic moieties are synthesized via iterative type I polyketide synthases, and others are derived from chorismate and aromatic amino acids such as tyrosine and azatyrosine. Finally, the aromatic and sugar building blocks are attached to the enediyne core by acyltransferases, condensation enzymes and glucosyltransferases.

Reactions
  2-Hydroxy-5-methyl-1-naphthoate => 2,7-Dihydroxy-5-methyl-1-naphthoate. 2-Hydroxy-5-methyl-1-naphthoate + 2 Reduced ferredoxin + 2 H+ + Oxygen <=> 2,7-Dihydroxy-5-methyl-1-naphthoate + 2 Oxidized ferredoxin + H2O (R10796, EC 1.14.15.31). Catalysed by 2-hydroxy-5-methyl-1-naphthoate 7-hydroxylase: A8713_01270, A8713_29885.
  (S)-beta-Tyrosyl-[pcp] => (S)-3-Chloro-beta-tyrosyl-[pcp]. (S)-beta-Tyrosyl-[pcp] + FADH2 + Cl- + Oxygen + H+ <=> (S)-3-Chloro-beta-tyrosyl-[pcp] + FAD + 2 H2O (R11368, EC 1.14.19.-). Catalysed by FAD-dependent halogenase: A8713_00440.
  Malonyl-CoA => 6-Methylsalicylate. Acetyl-CoA + 3 Malonyl-CoA + NADPH + H+ <=> 6-Methylsalicylate + 4 CoA + 3 CO2 + NADP+ + H2O (R07253, EC 2.3.1.165). Catalysed by 6-methylsalicylic acid synthase: A8713_24070.
  (R)-2-Aza-beta-tyrosyl-[pcp] => (R)-2-Aza-3-chloro-beta-tyrosyl-[pcp]. (R)-2-Aza-beta-tyrosyl-[pcp] + FADH2 + Cl- + Oxygen + H+ <=> (R)-2-Aza-3-chloro-beta-tyrosyl-[pcp] + FAD + 2 H2O (R11393, EC 1.14.19.-). Catalysed by FAD-dependent halogenase: A8713_00440.
  D-Mannose 1-phosphate <=> NDP-D-mannose (R11429). Catalysed by NDP-mannose synthase: A8713_30205.
  NDP-D-mannose <=> NDP-4-oxo-6-deoxy-D-mannose (R11430). Catalysed by NDP-hexose 4,6-dehydratase: A8713_30210.
  NDP-2-amino-4-oxo-2,6-dideoxy-D-galactose <=> NDP-2-amino-2,6-dideoxy-D-galactose (R11433). Catalysed by NDP-hexose 4-ketoreductase: A8713_20845, A8713_30200.

Compounds on the reference map, across all species
L-Tyrosine; Malonyl-CoA; Chorismate; D-Mannose 1-phosphate; 6-Methylsalicylate; C-1027 Chromophore; Aromatized C-1027 chromophore; dTDP-4-dimethylamino-4,6-dideoxy-5-C-methyl-D-allose; 3,4-Dihydro-7-methoxy-2-methylene-3-oxo-2H-1,4-benzoxazine-5-carbonyl-CoA; (S)-3-Chloro-4,5-dihydroxy-beta-phenylalanyl-[pcp]; 3,4-Dihydro-7-methoxy-2-methylene-3-oxo-2H-1,4-benzoxazine-5-carboxylic acid; Calicheamicin gamma(1)I; Neocarzinostatin chromophore; 2-Amino-2-deoxyisochorismate; 3-(1-Carboxyvinyloxy)anthranilate; (S)-3-Chloro-beta-tyrosyl-[pcp]; 2-Hydroxy-7-methoxy-5-methyl-1-naphthoate; 2-Hydroxy-7-methoxy-5-methyl-1-naphthoyl-CoA; 2-Hydroxy-5-methyl-1-naphthoate; 2,7-Dihydroxy-5-methyl-1-naphthoate; Maduropeptin chromophore; Kedarcidin chromophore; 3,4-Dihydro-2-methylene-3-oxo-2H-1,4-benzoxazine-5-carboxylate; 3,4-Dihydro-7-hydroxy-2-methylene-3-oxo-2H-1,4-benzoxazine-5-carboxylate; (S)-beta-Tyrosine; (S)-beta-Tyrosyl-[pcp]; 3-(4-Hydroxyphenyl)-3-oxopropanoyl-[pcp]; 6-Methylsalicylyl-CoA; 3,6-Dimethylsalicylyl-CoA; NDP-D-mannose; NDP-4-oxo-6-deoxy-D-mannose; NDP-2,6-dideoxy-D-glycero-hex-2-enos-4-ulose; NDP-2-amino-4-oxo-2,6-dideoxy-D-galactose; NDP-2-amino-2,6-dideoxy-D-galactose; NDP-2-methylamino-2,6-dideoxy-D-galactose; 3,6,8-Trihydroxy-2-naphthoate; 3,6,7,8-Tetrahydroxy-2-naphthoate; 3-Hydroxy-6,7,8-trimethoxy-2-naphthoate; 3-Hydroxy-7,8-dimethoxy-6-isopropoxy-2-naphthoate; 3-Hydroxy-7,8-dimethoxy-6-isopropoxy-2-naphthoyl-CoA; Azatyrosine; (R)-2-Aza-beta-tyrosine; (R)-2-Aza-beta-tyrosyl-[pcp]; (R)-2-Aza-3-chloro-beta-tyrosyl-[pcp]; Calicheamicinone; Calicheamicin T0; 4-Deoxy-4-thio-alpha-D-digitoxosyl-calicheamicin T0; Calicheamicin PsAg; Calicheamicin alpha1(I); Calicheamicin alpha3(I); Orsellinate-[acp]; 2-Methoxyorsellinate-[acp]; 5-Iodo-2-methoxyorsellinate-[acp]; 3-Hydroxy-5-iodo-2-methoxyorsellinate-[acp]; 5-Iodo-2,3-dimethoxyorsellinate-[acp]; dTDP-4-hydroxyamino-4,6-dideoxy-alpha-D-glucose; dTDP-4-deoxy-4-thio-alpha-D-digitoxose; dTDP-3-O-methyl-beta-L-rhamnose; dTDP-4-ethylamino-3-O-methyl-2,4-dideoxy-L-threo-pentopyranose; 3-Hydroxyhexadeca-4,6,8,10,12,14-hexaenoyl-[acp]; 1,3,5,7,9,11,13-Pentadecaheptaene; 3-(2-Chloro-3-hydroxy-4-methoxyphenyl)-3-hydroxypropanoyl-[pcp]; dTDP-madurosamine

Related pathways
  Phenylalanine, tyrosine and tryptophan biosynthesis; Polyketide sugar unit biosynthesis; Pyruvate metabolism
